AGORA2 Bacteroides acidifaciens JCM 10556: Arginine and proline metabolism
Organism: Bacteroides acidifaciens JCM 10556
19 reactions and 20 genes.

- 5-Deoxyadenosine + H2O → 5-deoxyribose + Adenine in the cytosol. 5-deoxyadenosine nuclosidase, no gene assigned.
- N-acetyl-L-glutamate(2-) + ATP → N-acetyl-L-gamma-glutamyl phosphate(3-) + ADP in the cytosol. acetylglutamate kinase (EC 2.7.2.8), encoded by Bacteroides_acidifaciens_JCM_10556__.RAST.CDS.5205.
- N(2)-acetyl-L-ornithine + Carbamoyl phosphate → N-Acetyl-L-citrulline + phosphate in the cytosol. N-acetylornithine carbamoyltransferase (EC 2.1.3.9), encoded by Bacteroides_acidifaciens_JCM_10556__.RAST.CDS.209 or Bacteroides_acidifaciens_JCM_10556__.RAST.CDS.210 or Bacteroides_acidifaciens_JCM_10556__.RAST.CDS.211.
- N(2)-acetyl-L-ornithine + 2-Oxoglutarate ⇌ 2-acetamido-5-oxopentanoate + L-glutamate in the cytosol. acetylornithine transaminase (EC 2.6.1.11), encoded by Bacteroides_acidifaciens_JCM_10556__.RAST.CDS.2101.
- ATP + L-glutamate → ADP + L-Glutamate 5-phosphate in the cytosol. glutamate 5-kinase (EC 2.7.2.11), encoded by Bacteroides_acidifaciens_JCM_10556__.RAST.CDS.876.
- L-Glutamate 5-phosphate + H+ + NADPH ⇌ L-Glutamate 5-semialdehyde + NADP+ + phosphate in the cytosol. Glutamate-5-semialdehyde dehydrogenase, reversible (EC 1.2.1.41), encoded by Bacteroides_acidifaciens_JCM_10556__.RAST.CDS.212.
- 4-Guanidinobutanamide + H2O → 4-Guanidinobutanoate + Ammonium in the cytosol. amidase (EC 3.5.1.4), encoded by Bacteroides_acidifaciens_JCM_10556__.RAST.CDS.3547.
- H2O + 2-Phenylacetamide → Ammonium + phenylacetate in the cytosol. amidase (EC 3.5.1.4), encoded by Bacteroides_acidifaciens_JCM_10556__.RAST.CDS.3547.
- Acetamide + H2O → Acetate + Ammonium in the cytosol. amidase (EC 3.5.1.4), encoded by Bacteroides_acidifaciens_JCM_10556__.RAST.CDS.3547.
- Acrylamide + H2O → acrylate + Ammonium in the cytosol. amidase (EC 3.5.1.4), encoded by Bacteroides_acidifaciens_JCM_10556__.RAST.CDS.3547.
- L-arginine + H+ → agmatinium(2+) + CO2 in the cytosol. arginine decarboxylase (EC 4.1.1.19), encoded by Bacteroides_acidifaciens_JCM_10556__.RAST.CDS.5206.
- agmatinium(2+) + H2O → N-Carbamoylputrescine + Ammonium in the cytosol. Agmantine deiminase (EC 3.5.3.12), encoded by Bacteroides_acidifaciens_JCM_10556__.RAST.CDS.3548.
- 2-Oxoglutarate + erythro-4-hydroxy-L-glutamate(1-) → 4-hydroxy-2-oxoglutarate(2-) + L-glutamate in the cytosol. L-Erythro-4-Hydroxyglutamate:2-Oxoglutarate Aminotransferase (EC 2.6.1.1), encoded by Bacteroides_acidifaciens_JCM_10556__.RAST.CDS.2812 or Bacteroides_acidifaciens_JCM_10556__.RAST.CDS.2055 or Bacteroides_acidifaciens_JCM_10556__.RAST.CDS.2813 or Bacteroides_acidifaciens_JCM_10556__.RAST.CDS.1789 or Bacteroides_acidifaciens_JCM_10556__.RAST.CDS.1788 or Bacteroides_acidifaciens_JCM_10556__.RAST.CDS.3021.
- 4-hydroxy-2-oxoglutarate(2-) ⇌ glyoxylate + Pyruvate in the cytosol. 2-dehydro-3-deoxy-phosphogluconate aldolase (EC 4.1.2.14), encoded by Bacteroides_acidifaciens_JCM_10556__.RAST.CDS.1744 and Bacteroides_acidifaciens_JCM_10556__.RAST.CDS.1744.
- 5-Methylthioadenosine + H2O → 5-Methylthio-D-ribose + Adenine in the cytosol. methylthioadenosine nucleosidase (EC 3.2.2.16), encoded by Bacteroides_acidifaciens_JCM_10556__.RAST.CDS.1443 and Bacteroides_acidifaciens_JCM_10556__.RAST.CDS.1443.
- NADP+ + L-proline ⇌ 1-Pyrroline-5-carboxylate + 2 H+ + NADPH in the cytosol. L-ProlineNADP+ 5-oxidoreductase (EC 1.5.1.2), encoded by Bacteroides_acidifaciens_JCM_10556__.RAST.CDS.2100.
- NAD+ + L-proline → 1-Pyrroline-5-carboxylate + 2 H+ + NADH in the cytosol. L-ProlineNAD+ 5-Oxidoreductase (EC 1.5.1.2, 1.5.99.8), encoded by Bacteroides_acidifaciens_JCM_10556__.RAST.CDS.2100.
- Acetyl-CoA + Spermidine → N(1)-acetylspermidinium(2+) + CoA + H+ in the cytosol. Spermidine acetyltransferase (EC 2.3.1.57), encoded by Bacteroides_acidifaciens_JCM_10556__.RAST.CDS.1786.
- Acetyl-CoA + Spermidine → CoA + H+ + N(8)-acetylspermidinium(2+) in the cytosol. Spermidine acetyltransferase (N8) (EC 2.3.1.57, 2.6.1.29), encoded by Bacteroides_acidifaciens_JCM_10556__.RAST.CDS.1786.

Genes: Bacteroides_acidifaciens_JCM_10556__.RAST.CDS.5205, Bacteroides_acidifaciens_JCM_10556__.RAST.CDS.209, Bacteroides_acidifaciens_JCM_10556__.RAST.CDS.210, Bacteroides_acidifaciens_JCM_10556__.RAST.CDS.211, Bacteroides_acidifaciens_JCM_10556__.RAST.CDS.2101, Bacteroides_acidifaciens_JCM_10556__.RAST.CDS.3548, Bacteroides_acidifaciens_JCM_10556__.RAST.CDS.3547, Bacteroides_acidifaciens_JCM_10556__.RAST.CDS.5206, Bacteroides_acidifaciens_JCM_10556__.RAST.CDS.1744, Bacteroides_acidifaciens_JCM_10556__.RAST.CDS.2812, Bacteroides_acidifaciens_JCM_10556__.RAST.CDS.2055, Bacteroides_acidifaciens_JCM_10556__.RAST.CDS.2813, Bacteroides_acidifaciens_JCM_10556__.RAST.CDS.1789, Bacteroides_acidifaciens_JCM_10556__.RAST.CDS.1788, Bacteroides_acidifaciens_JCM_10556__.RAST.CDS.3021, Bacteroides_acidifaciens_JCM_10556__.RAST.CDS.212, Bacteroides_acidifaciens_JCM_10556__.RAST.CDS.876, Bacteroides_acidifaciens_JCM_10556__.RAST.CDS.1443, Bacteroides_acidifaciens_JCM_10556__.RAST.CDS.2100, Bacteroides_acidifaciens_JCM_10556__.RAST.CDS.1786